A KEGG organism pathway
Organism: Paenibacillus kribbensis (Prokaryotes > Bacteria > Bacilli > Paenibacillus) (part 1 of 2)
Derived from the reference map by orthology, which does not show that the pathway is active here.

Reaction sequence 1:
1) L-Glutamate => L-Glutamyl-tRNA(Glu). tRNA(Glu) + L-Glutamate + ATP <=> L-Glutamyl-tRNA(Glu) + Diphosphate + AMP (R05578, EC 6.1.1.17, 6.1.1.24). Catalysed by glutamyl-tRNA synthetase: B4V02_14745; nondiscriminating glutamyl-tRNA synthetase: B4V02_02760.
2) L-Glutamyl-tRNA(Glu) => (S)-4-Amino-5-oxopentanoate. L-Glutamyl-tRNA(Glu) + NADPH + H+ <=> (S)-4-Amino-5-oxopentanoate + tRNA(Glu) + NADP+ (R04109, EC 1.2.1.70). Catalysed by glutamyl-tRNA reductase: B4V02_05920.
3) (S)-4-Amino-5-oxopentanoate => 5-Aminolevulinate. 5-Aminolevulinate <=> (S)-4-Amino-5-oxopentanoate (R02272, EC 5.4.3.8). Catalysed by glutamate-1-semialdehyde 2,1-aminomutase: B4V02_05950, B4V02_21355.
4) 5-Aminolevulinate => Porphobilinogen. 2 5-Aminolevulinate <=> Porphobilinogen + 2 H2O (R00036, EC 4.2.1.24). Catalysed by porphobilinogen synthase: B4V02_05945.
5) Porphobilinogen => Hydroxymethylbilane. 4 Porphobilinogen + H2O <=> Hydroxymethylbilane + 4 Ammonia (R00084, EC 2.5.1.61). Catalysed by hydroxymethylbilane synthase: B4V02_05935.
6) Hydroxymethylbilane => Uroporphyrinogen III. Hydroxymethylbilane <=> Uroporphyrinogen III + H2O (R03165, EC 4.2.1.75). Catalysed by uroporphyrinogen-III synthase: B4V02_01540; uroporphyrinogen III methyltransferase / synthase: B4V02_05940.
7) Uroporphyrinogen III => Coproporphyrinogen III. Uroporphyrinogen III <=> Coproporphyrinogen III + 4 CO2 (R03197, EC 4.1.1.37). Catalysed by uroporphyrinogen decarboxylase: B4V02_16435.
8) Coproporphyrinogen III => Protoporphyrinogen IX. Coproporphyrinogen III + 2 S-Adenosyl-L-methionine <=> Protoporphyrinogen IX + 2 CO2 + 2 L-Methionine + 2 5'-Deoxyadenosine (R06895, EC 1.3.98.3). Catalysed by oxygen-independent coproporphyrinogen III oxidase: B4V02_11090.
9) Protoporphyrinogen IX => Protoporphyrin. Protoporphyrinogen IX + 3 Oxygen <=> Protoporphyrin + 3 Hydrogen peroxide (R03222, EC 1.3.3.4). Catalysed by protoporphyrinogen/coproporphyrinogen III oxidase: B4V02_07430, B4V02_16425.
10) Protoporphyrin => Heme. Protoporphyrin + Fe2+ <=> Heme + 2 H+ (R00310, EC 4.98.1.1). Catalysed by protoporphyrin/coproporphyrin ferrochelatase: B4V02_16430.

Reaction sequence 2:
1) Cob(II)yrinate a,c diamide => Adenosyl cobyrinate a,c diamide. 2 ATP + 2 Cob(II)yrinate a,c diamide + [Reduced NADPH---hemoprotein reductase] <=> 2 Triphosphate + 2 Adenosyl cobyrinate a,c diamide + [Oxidized NADPH---hemoprotein reductase] (R12184, EC 2.5.1.17). Catalysed by cob(I)alamin adenosyltransferase: B4V02_17665.
2) Adenosyl cobyrinate a,c diamide => Adenosyl cobyrinate hexaamide. Adenosyl cobyrinate a,c diamide + 4 L-Glutamine + 4 ATP + 4 H2O <=> Adenosyl cobyrinate hexaamide + 4 L-Glutamate + 4 Orthophosphate + 4 ADP (R05225, EC 6.3.5.10). Catalysed by adenosylcobyric acid synthase: B4V02_18415.
3) Adenosyl cobyrinate hexaamide => Adenosyl cobinamide. ATP + Adenosyl cobyrinate hexaamide + (R)-1-Aminopropan-2-ol <=> ADP + Orthophosphate + Adenosyl cobinamide (R07302, EC 6.3.1.10). Catalysed by adenosylcobinamide-phosphate synthase: B4V02_18455.
4) Adenosyl cobinamide => Adenosyl cobinamide phosphate. Adenosyl cobinamide + ATP <=> Adenosyl cobinamide phosphate + ADP (R05221, EC 2.7.1.156). Catalysed by adenosylcobinamide kinase / adenosylcobinamide-phosphate guanylyltransferase: B4V02_18425. Alternatively: Adenosyl cobinamide + GTP <=> Adenosyl cobinamide phosphate + GDP (R06558, EC 2.7.1.156). Catalysed by adenosylcobinamide kinase / adenosylcobinamide-phosphate guanylyltransferase: B4V02_18425.
  Alternative to steps 3-4: Adenosyl cobyrinate hexaamide => Adenosyl cobinamide phosphate. Adenosyl cobyrinate hexaamide + D-1-Aminopropan-2-ol O-phosphate + ATP <=> Adenosyl cobinamide phosphate + ADP + Orthophosphate (R06529, EC 6.3.1.10). Catalysed by adenosylcobinamide-phosphate synthase: B4V02_18455.
5) Adenosyl cobinamide phosphate => Adenosine-GDP-cobinamide. Adenosyl cobinamide phosphate + GTP <=> Adenosine-GDP-cobinamide + Diphosphate (R05222, EC 2.7.7.62). Catalysed by adenosylcobinamide kinase / adenosylcobinamide-phosphate guanylyltransferase: B4V02_18425.
6) New starting compound: Dimethylbenzimidazole => N1-(5-Phospho-alpha-D-ribosyl)-5,6-dimethylbenzimidazole. Nicotinate D-ribonucleotide + Dimethylbenzimidazole <=> Nicotinate + N1-(5-Phospho-alpha-D-ribosyl)-5,6-dimethylbenzimidazole + H+ (R04148, EC 2.4.2.21). Catalysed by nicotinate-nucleotide--dimethylbenzimidazole phosphoribosyltransferase: B4V02_18430.
7) N1-(5-Phospho-alpha-D-ribosyl)-5,6-dimethylbenzimidazole => alpha-Ribazole. N1-(5-Phospho-alpha-D-ribosyl)-5,6-dimethylbenzimidazole + H2O <=> alpha-Ribazole + Orthophosphate (R04594, EC 3.1.3.73). Catalysed by alpha-ribazole phosphatase: B4V02_18450.
8) Adenosine-GDP-cobinamide + alpha-Ribazole => Cobamide coenzyme. Cobamide coenzyme + GMP <=> Adenosine-GDP-cobinamide + alpha-Ribazole (R05223, EC 2.7.8.26). Catalysed by adenosylcobinamide-GDP ribazoletransferase: B4V02_18420.

Reaction sequence 3:
1) Malonyl-[acyl-carrier protein] => Malonyl-[acp] methyl ester. S-Adenosyl-L-methionine + Malonyl-[acyl-carrier protein] <=> S-Adenosyl-L-homocysteine + Malonyl-[acp] methyl ester (R09543, EC 2.1.1.197). Catalysed by malonyl-CoA O-methyltransferase: B4V02_22725.
2) Malonyl-[acp] methyl ester => 3-Ketoglutaryl-[acp] methyl ester. Malonyl-[acp] methyl ester + Malonyl-[acyl-carrier protein] <=> 3-Ketoglutaryl-[acp] methyl ester + CO2 + Acyl-carrier protein (R10115, EC 2.3.1.179). Catalysed by 3-oxoacyl-[acyl-carrier-protein] synthase II: B4V02_15525, B4V02_16030, B4V02_24830.
3) 3-Ketoglutaryl-[acp] methyl ester => 3-Hydroxyglutaryl-[acp] methyl ester. 3-Ketoglutaryl-[acp] methyl ester + NADPH + H+ <=> 3-Hydroxyglutaryl-[acp] methyl ester + NADP+ (R10116, EC 1.1.1.100). Catalysed by 3-oxoacyl-[acyl-carrier protein] reductase: B4V02_00210, fabG (B4V02_04815), B4V02_11705, B4V02_15010, B4V02_15535, B4V02_20720, B4V02_22525.
4) 3-Hydroxyglutaryl-[acp] methyl ester => Enoylglutaryl-[acp] methyl ester. 3-Hydroxyglutaryl-[acp] methyl ester <=> Enoylglutaryl-[acp] methyl ester + H2O (R10117, EC 4.2.1.59). Catalysed by 3-hydroxyacyl-[acyl-carrier-protein] dehydratase: B4V02_02075, B4V02_24825.
5) Enoylglutaryl-[acp] methyl ester => Glutaryl-[acp] methyl ester. Enoylglutaryl-[acp] methyl ester + NADPH + H+ <=> Glutaryl-[acp] methyl ester + NADP+ (R10118, EC 1.3.1.10). Catalysed by enoyl-[acyl-carrier protein] reductase I: B4V02_24850.
6) Glutaryl-[acp] methyl ester => 3-Ketopimeloyl-[acp] methyl ester. Glutaryl-[acp] methyl ester + Malonyl-[acyl-carrier protein] <=> 3-Ketopimeloyl-[acp] methyl ester + CO2 + Acyl-carrier protein (R10119, EC 2.3.1.179). Catalysed by 3-oxoacyl-[acyl-carrier-protein] synthase II: B4V02_15525, B4V02_16030, B4V02_24830.
7) 3-Ketopimeloyl-[acp] methyl ester => 3-Hydroxypimeloyl-[acp] methyl ester. 3-Ketopimeloyl-[acp] methyl ester + NADPH + H+ <=> 3-Hydroxypimeloyl-[acp] methyl ester + NADP+ (R10120, EC 1.1.1.100). Catalysed by 3-oxoacyl-[acyl-carrier protein] reductase: B4V02_00210, fabG, B4V02_11705, B4V02_15010, B4V02_15535, B4V02_20720, B4V02_22525.
8) 3-Hydroxypimeloyl-[acp] methyl ester => Enoylpimeloyl-[acp] methyl ester. 3-Hydroxypimeloyl-[acp] methyl ester <=> Enoylpimeloyl-[acp] methyl ester + H2O (R10121, EC 4.2.1.59). Catalysed by 3-hydroxyacyl-[acyl-carrier-protein] dehydratase: B4V02_02075, B4V02_24825.
9) Enoylpimeloyl-[acp] methyl ester => Pimeloyl-[acyl-carrier protein] methyl ester. Enoylpimeloyl-[acp] methyl ester + NADPH + H+ <=> Pimeloyl-[acyl-carrier protein] methyl ester + NADP+ (R10122, EC 1.3.1.10). Catalysed by enoyl-[acyl-carrier protein] reductase I: B4V02_24850.
10) Pimeloyl-[acyl-carrier protein] methyl ester => Pimeloyl-[acyl-carrier protein]. Pimeloyl-[acyl-carrier protein] methyl ester + H2O <=> Pimeloyl-[acyl-carrier protein] + Methanol (R09725, EC 3.1.1.85). Catalysed by pimeloyl-[acyl-carrier protein] methyl ester esterase: B4V02_22720.

Reaction sequence 4:
1) GTP => 2,5-Diamino-6-(5-phospho-D-ribosylamino)pyrimidin-4(3H)-one. GTP + 4 H2O <=> Formate + 2,5-Diamino-6-(5-phospho-D-ribosylamino)pyrimidin-4(3H)-one + 2 Orthophosphate (R00425, EC 3.5.4.25). Catalysed by GTP cyclohydrolase II: B4V02_03610; 3,4-dihydroxy 2-butanone 4-phosphate synthase / GTP cyclohydrolase II: B4V02_10275.
2) 2,5-Diamino-6-(5-phospho-D-ribosylamino)pyrimidin-4(3H)-one => 5-Amino-6-(5'-phosphoribosylamino)uracil. 2,5-Diamino-6-(5-phospho-D-ribosylamino)pyrimidin-4(3H)-one + H2O <=> 5-Amino-6-(5'-phosphoribosylamino)uracil + Ammonia (R03459, EC 3.5.4.26). Catalysed by diaminohydroxyphosphoribosylaminopyrimidine deaminase / 5-amino-6-(5-phosphoribosylamino)uracil reductase: B4V02_03615.
3) 5-Amino-6-(5'-phosphoribosylamino)uracil => 5-Amino-6-(5'-phospho-D-ribitylamino)uracil. 5-Amino-6-(5'-phospho-D-ribitylamino)uracil + NADP+ <=> 5-Amino-6-(5'-phosphoribosylamino)uracil + NADPH + H+ (R03458, EC 1.1.1.193). Catalysed by diaminohydroxyphosphoribosylaminopyrimidine deaminase / 5-amino-6-(5-phosphoribosylamino)uracil reductase: B4V02_03615.
4) 5-Amino-6-(5'-phospho-D-ribitylamino)uracil => 5-Amino-6-(1-D-ribitylamino)uracil. 5-Amino-6-(5'-phospho-D-ribitylamino)uracil + H2O <=> 5-Amino-6-(1-D-ribitylamino)uracil + Orthophosphate (R07280, EC 3.1.3.104). Catalysed by 5-amino-6-(5-phospho-D-ribitylamino)uracil phosphatase: B4V02_04740.
5) New starting compound: D-Ribulose 5-phosphate => L-3,4-Dihydroxybutan-2-one 4-phosphate. D-Ribulose 5-phosphate <=> L-3,4-Dihydroxybutan-2-one 4-phosphate + Formate (R07281, EC 4.1.99.12). Catalysed by 3,4-dihydroxy 2-butanone 4-phosphate synthase / GTP cyclohydrolase II: B4V02_10275.
6) 5-Amino-6-(1-D-ribitylamino)uracil + L-3,4-Dihydroxybutan-2-one 4-phosphate => 6,7-Dimethyl-8-(D-ribityl)lumazine. 5-Amino-6-(1-D-ribitylamino)uracil + L-3,4-Dihydroxybutan-2-one 4-phosphate <=> 6,7-Dimethyl-8-(D-ribityl)lumazine + 2 H2O + Orthophosphate (R04457, EC 2.5.1.78). Catalysed by 6,7-dimethyl-8-ribityllumazine synthase: B4V02_10280.
7) 6,7-Dimethyl-8-(D-ribityl)lumazine => Riboflavin. 2 6,7-Dimethyl-8-(D-ribityl)lumazine <=> Riboflavin + 5-Amino-6-(1-D-ribitylamino)uracil (R00066, EC 2.5.1.9). Catalysed by riboflavin synthase: B4V02_10270.
8) Riboflavin => FMN. ATP + Riboflavin <=> ADP + FMN (R00549, EC 2.7.1.26). Catalysed by riboflavin kinase / FMN adenylyltransferase: B4V02_15100.
9) FMN => FAD. ATP + FMN <=> Diphosphate + FAD (R00161, EC 2.7.7.2). Catalysed by riboflavin kinase / FMN adenylyltransferase: B4V02_15100.

Reaction sequence 5:
1) L-Glutamyl-tRNA(Glu) => (S)-4-Amino-5-oxopentanoate. Reaction R04109 (B4V02_05920), as in step 2 of reaction sequence 1.
2) (S)-4-Amino-5-oxopentanoate => 5-Aminolevulinate. Reaction R02272 (B4V02_05950, B4V02_21355), as in step 3 of reaction sequence 1.
3) 5-Aminolevulinate => Porphobilinogen. Reaction R00036 (B4V02_05945), as in step 4 of reaction sequence 1.
4) Porphobilinogen => Hydroxymethylbilane. Reaction R00084 (B4V02_05935), as in step 5 of reaction sequence 1.
5) Hydroxymethylbilane => Uroporphyrinogen III. Reaction R03165 (B4V02_01540, B4V02_05940), as in step 6 of reaction sequence 1.
6) Uroporphyrinogen III => Coproporphyrinogen III. Reaction R03197 (B4V02_16435), as in step 7 of reaction sequence 1.
7) Coproporphyrinogen III => Coproporphyrin III. Coproporphyrinogen III + 3 Oxygen <=> Coproporphyrin III + 3 Hydrogen peroxide (R04178, EC 1.3.3.15). Catalysed by protoporphyrinogen/coproporphyrinogen III oxidase: B4V02_07430, B4V02_16425.
8) Coproporphyrin III => Fe-coproporphyrin III. Fe-coproporphyrin III + 2 H+ <=> Coproporphyrin III + Fe2+ (R11329, EC 4.99.1.9). Catalysed by protoporphyrin/coproporphyrin ferrochelatase: B4V02_16430.
9) Fe-coproporphyrin III => Heme. Fe-coproporphyrin III + 2 Hydrogen peroxide <=> Heme + 2 CO2 + 4 H2O (R11522, EC 1.3.98.5). Catalysed by hydrogen peroxide-dependent heme synthase: B4V02_04940.

Reaction sequence 6 (genes listed for only part of it):
1) GTP => Formamidopyrimidine nucleoside triphosphate. GTP + H2O <=> Formamidopyrimidine nucleoside triphosphate (R00428, EC 3.5.4.16). Catalysed by GTP cyclohydrolase IA: B4V02_21510; GTP cyclohydrolase IB: B4V02_14060.
2) Formamidopyrimidine nucleoside triphosphate => 2,5-Diaminopyrimidine nucleoside triphosphate. Formamidopyrimidine nucleoside triphosphate + H2O <=> 2,5-Diaminopyrimidine nucleoside triphosphate + Formate (R05046, EC 3.5.4.16). Catalysed by GTP cyclohydrolase IA: B4V02_21510; GTP cyclohydrolase IB: B4V02_14060.
3) 2,5-Diaminopyrimidine nucleoside triphosphate <=> 2,5-Diamino-6-(5'-triphosphoryl-3',4'-trihydroxy-2'-oxopentyl)-amino-4-oxopyrimidine (R05048, EC 3.5.4.16). Catalysed by GTP cyclohydrolase IA: B4V02_21510; GTP cyclohydrolase IB: B4V02_14060.
4) 2,5-Diamino-6-(5'-triphosphoryl-3',4'-trihydroxy-2'-oxopentyl)-amino-4-oxopyrimidine => 7,8-Dihydroneopterin 3'-triphosphate. 7,8-Dihydroneopterin 3'-triphosphate + H2O <=> 2,5-Diamino-6-(5'-triphosphoryl-3',4'-trihydroxy-2'-oxopentyl)-amino-4-oxopyrimidine (R04639, EC 3.5.4.16). Catalysed by GTP cyclohydrolase IA: B4V02_21510; GTP cyclohydrolase IB: B4V02_14060.
5) 7,8-Dihydroneopterin 3'-triphosphate => Dihydroneopterin phosphate. Reaction R04638. No gene is listed for this step.
6) Dihydroneopterin phosphate => 7,8-Dihydroneopterin. Reaction R04621. No gene is listed for this step.
  Alternative to steps 5-6: 7,8-Dihydroneopterin 3'-triphosphate => 7,8-Dihydroneopterin. 7,8-Dihydroneopterin 3'-triphosphate + 3 H2O <=> 7,8-Dihydroneopterin + 3 Orthophosphate (R04620, EC 3.1.3.1). Catalysed by alkaline phosphatase: B4V02_10865, B4V02_18175.
7) 7,8-Dihydroneopterin => 6-(Hydroxymethyl)-7,8-dihydropterin. 7,8-Dihydroneopterin <=> Glycolaldehyde + 6-(Hydroxymethyl)-7,8-dihydropterin (R03504, EC 4.1.2.25). Catalysed by 7,8-dihydroneopterin aldolase/epimerase/oxygenase: B4V02_24890.
8) 6-(Hydroxymethyl)-7,8-dihydropterin => 6-Hydroxymethyl-7,8-dihydropterin diphosphate. ATP + 6-(Hydroxymethyl)-7,8-dihydropterin <=> AMP + 6-Hydroxymethyl-7,8-dihydropterin diphosphate (R03503, EC 2.7.6.3). Catalysed by 2-amino-4-hydroxy-6-hydroxymethyldihydropteridine diphosphokinase: B4V02_24885.
9) From the product of step 7: 6-(Hydroxymethyl)-7,8-dihydropterin => Dihydropteroate. 6-(Hydroxymethyl)-7,8-dihydropterin + 4-Aminobenzoate <=> Dihydropteroate + H2O (R03066, EC 2.5.1.15). Catalysed by dihydropteroate synthase: B4V02_24895.
10) From the product of step 8: 6-Hydroxymethyl-7,8-dihydropterin diphosphate => Dihydropteroate. 6-Hydroxymethyl-7,8-dihydropterin diphosphate + 4-Aminobenzoate <=> Diphosphate + Dihydropteroate (R03067, EC 2.5.1.15). Catalysed by dihydropteroate synthase: B4V02_24895.
11) Dihydropteroate => Dihydrofolate. ATP + Dihydropteroate + L-Glutamate <=> ADP + Orthophosphate + Dihydrofolate (R02237, EC 6.3.2.12, 6.3.2.17). Catalysed by dihydrofolate synthase / folylpolyglutamate synthase: B4V02_05970.
12) Dihydrofolate <=> Tetrahydrofolate. Tetrahydrofolate + NAD+ <=> Dihydrofolate + NADH + H+ (R00936, EC 1.5.1.3). Catalysed by dihydrofolate reductase: B4V02_11530. Alternatively: Tetrahydrofolate + NADP+ <=> Dihydrofolate + NADPH + H+ (R00939, EC 1.5.1.3). Catalysed by dihydrofolate reductase: B4V02_11530.

Reaction sequence 7:
1) UMP <=> UDP. ATP + UMP <=> ADP + UDP (R00158, EC 2.7.4.22). Catalysed by uridylate kinase: B4V02_15180.
2) UDP <=> UTP. ATP + UDP <=> ADP + UTP (R00156, EC 2.7.4.6). Catalysed by nucleoside-diphosphate kinase: B4V02_10505.
3) UTP => CTP. ATP + UTP + Ammonia <=> ADP + Orthophosphate + CTP (R00571, EC 6.3.4.2). Catalysed by CTP synthase: B4V02_24575. Alternatively: ATP + UTP + L-Glutamine + H2O <=> ADP + Orthophosphate + CTP + L-Glutamate (R00573, EC 6.3.4.2). Catalysed by CTP synthase: B4V02_24575.
4) CTP <=> CDP. ATP + CDP <=> ADP + CTP (R00570, EC 2.7.4.6). Catalysed by nucleoside-diphosphate kinase: B4V02_10505.

Reaction sequence 8:
1) L-Aspartate => Iminoaspartate. L-Aspartate + Oxygen <=> Iminoaspartate + Hydrogen peroxide (R00481, EC 1.4.3.16). Catalysed by L-aspartate oxidase: B4V02_24940.
2) Iminoaspartate => Quinolinate. Quinolinate + 2 H2O + Orthophosphate <=> Iminoaspartate + Glycerone phosphate (R04292, EC 2.5.1.72). Catalysed by quinolinate synthase: B4V02_13710.
3) Quinolinate => Nicotinate D-ribonucleotide. Nicotinate D-ribonucleotide + Diphosphate + CO2 <=> Quinolinate + 5-Phospho-alpha-D-ribose 1-diphosphate (R03348, EC 2.4.2.19). Catalysed by nicotinate-nucleotide pyrophosphorylase (carboxylating): B4V02_24935.
4) Nicotinate D-ribonucleotide => Deamino-NAD+. ATP + Nicotinate D-ribonucleotide <=> Diphosphate + Deamino-NAD+ (R03005, EC 2.7.7.18). Catalysed by nicotinate-nucleotide adenylyltransferase: nadD (B4V02_08200).
5) Deamino-NAD+ => NAD+. ATP + Deamino-NAD+ + Ammonia <=> AMP + Diphosphate + NAD+ (R00189, EC 6.3.1.5). Catalysed by NAD+ synthase: B4V02_21585.

Reaction sequence 9:
1) L-Valine <=> 3-Methyl-2-oxobutanoic acid. L-Valine + 2-Oxoglutarate <=> 3-Methyl-2-oxobutanoic acid + L-Glutamate (R01214, EC 2.6.1.42). Catalysed by branched-chain amino acid aminotransferase: B4V02_06085.
2) 3-Methyl-2-oxobutanoic acid => 2-Dehydropantoate. 5,10-Methylenetetrahydrofolate + 3-Methyl-2-oxobutanoic acid + H2O <=> Tetrahydrofolate + 2-Dehydropantoate (R01226, EC 2.1.2.11). Catalysed by 3-methyl-2-oxobutanoate hydroxymethyltransferase: B4V02_10670.
3) 2-Dehydropantoate => (R)-Pantoate. (R)-Pantoate + NADP+ <=> 2-Dehydropantoate + NADPH + H+ (R02472, EC 1.1.1.169). Catalysed by 2-dehydropantoate 2-reductase: B4V02_08645.
4) New starting compound: L-Aspartate => beta-Alanine. L-Aspartate <=> beta-Alanine + CO2 (R00489, EC 4.1.1.11). Catalysed by aspartate 1-decarboxylase: B4V02_10680.
5) (R)-Pantoate + beta-Alanine => Pantothenate. ATP + (R)-Pantoate + beta-Alanine <=> AMP + Diphosphate + Pantothenate (R02473, EC 6.3.2.1). Catalysed by pantoate--beta-alanine ligase: B4V02_10675.

Reaction sequence 10:
1) Pantothenate => D-4'-Phosphopantothenate. ATP + Pantothenate <=> ADP + D-4'-Phosphopantothenate (R03018, EC 2.7.1.33). Catalysed by type III pantothenate kinase: B4V02_24930.
2) D-4'-Phosphopantothenate => (R)-4'-Phosphopantothenoyl-L-cysteine. CTP + D-4'-Phosphopantothenate + L-Cysteine <=> CMP + Diphosphate + (R)-4'-Phosphopantothenoyl-L-cysteine (R04231, EC 6.3.2.5). Catalysed by phosphopantothenoylcysteine decarboxylase / phosphopantothenate---cysteine ligase: B4V02_09635.
3) (R)-4'-Phosphopantothenoyl-L-cysteine => Pantetheine 4'-phosphate. (R)-4'-Phosphopantothenoyl-L-cysteine <=> Pantetheine 4'-phosphate + CO2 (R03269, EC 4.1.1.36). Catalysed by phosphopantothenoylcysteine decarboxylase / phosphopantothenate---cysteine ligase: B4V02_09635.
4) Pantetheine 4'-phosphate => Dephospho-CoA. ATP + Pantetheine 4'-phosphate <=> Diphosphate + Dephospho-CoA (R03035, EC 2.7.7.3). Catalysed by pantetheine-phosphate adenylyltransferase: B4V02_15585.
5) Dephospho-CoA => CoA. ATP + Dephospho-CoA <=> ADP + CoA (R00130, EC 2.7.1.24). Catalysed by dephospho-CoA kinase: B4V02_16955.

Reaction sequence 11:
1) Pimeloyl-[acyl-carrier protein] => 8-Amino-7-oxononanoate. Pimeloyl-[acyl-carrier protein] + L-Alanine <=> 8-Amino-7-oxononanoate + Acyl-carrier protein + CO2 (R10124, EC 2.3.1.47). Catalysed by 8-amino-7-oxononanoate synthase: B4V02_22715.
2) New starting compound: Pimeloyl-CoA => 8-Amino-7-oxononanoate. Pimeloyl-CoA + L-Alanine <=> 8-Amino-7-oxononanoate + CoA + CO2 (R03210, EC 2.3.1.47). Catalysed by 8-amino-7-oxononanoate synthase: B4V02_22715.
3) 8-Amino-7-oxononanoate => 7,8-Diaminononanoate. S-Adenosyl-L-methionine + 8-Amino-7-oxononanoate <=> S-Adenosyl-4-methylthio-2-oxobutanoate + 7,8-Diaminononanoate (R03231, EC 2.6.1.62). Catalysed by adenosylmethionine---8-amino-7-oxononanoate aminotransferase: B4V02_22705.
4) 7,8-Diaminononanoate => Dethiobiotin. ATP + 7,8-Diaminononanoate + CO2 <=> ADP + Orthophosphate + Dethiobiotin (R03182, EC 6.3.3.3). Catalysed by dethiobiotin synthetase: B4V02_22710.
5) Dethiobiotin => Biotin. Dethiobiotin + Sulfur donor + 2 S-Adenosyl-L-methionine + 2 e- + 2 H+ <=> Biotin + 2 L-Methionine + 2 5'-Deoxyadenosine (R01078, EC 2.8.1.6). Catalysed by biotin synthase: B4V02_10870, B4V02_11850.

Reaction sequence 12:
1) GTP => (8S)-3',8-Cyclo-7,8-dihydroguanosine 5'-triphosphate. GTP + S-Adenosyl-L-methionine + Reduced acceptor <=> (8S)-3',8-Cyclo-7,8-dihydroguanosine 5'-triphosphate + 5'-Deoxyadenosine + L-Methionine + Acceptor (R09394, EC 4.1.99.22). Catalysed by GTP 3',8-cyclase: B4V02_07495, B4V02_07950.
2) (8S)-3',8-Cyclo-7,8-dihydroguanosine 5'-triphosphate => Precursor Z. (8S)-3',8-Cyclo-7,8-dihydroguanosine 5'-triphosphate + H2O <=> Precursor Z + Diphosphate (R11372, EC 4.6.1.17). Catalysed by cyclic pyranopterin monophosphate synthase: B4V02_19000.
3) Precursor Z => Molybdopterin. Precursor Z + 2 Thiocarboxy-[sulfur-carrier protein] <=> Molybdopterin + 2 Sulfur-carrier protein (R09395, EC 2.8.1.12). Catalysed by molybdopterin synthase catalytic subunit: B4V02_07485; MoaE-MoaD fusion protein: B4V02_07965.
4) Molybdopterin => Adenylated molybdopterin. ATP + Molybdopterin <=> Diphosphate + Adenylated molybdopterin (R09726, EC 2.7.7.75). Catalysed by molybdopterin adenylyltransferase: B4V02_14910; molybdopterin adenylyltransferase: B4V02_18995.
5) Adenylated molybdopterin => Molybdoenzyme molybdenum cofactor. Adenylated molybdopterin + Molybdate <=> Molybdoenzyme molybdenum cofactor + AMP + H2O (R09735, EC 2.10.1.1). Catalysed by molybdopterin molybdotransferase: B4V02_11660.

Reaction sequence 13:
1) IMP => N6-(1,2-Dicarboxyethyl)-AMP. GTP + IMP + L-Aspartate <=> GDP + Orthophosphate + N6-(1,2-Dicarboxyethyl)-AMP (R01135, EC 6.3.4.4). Catalysed by adenylosuccinate synthase: B4V02_25405.
2) N6-(1,2-Dicarboxyethyl)-AMP => AMP. N6-(1,2-Dicarboxyethyl)-AMP <=> Fumarate + AMP (R01083, EC 4.3.2.2). Catalysed by adenylosuccinate lyase: B4V02_21255.
3) AMP => ADP. ATP + AMP <=> 2 ADP (R00127, EC 2.7.4.3). Catalysed by adenylate kinase: B4V02_02980.
4) ADP => ATP. ATP + NDP <=> ADP + Nucleoside triphosphate (R00331, EC 2.7.4.6). Catalysed by nucleoside-diphosphate kinase: B4V02_10505.

Reaction sequence 14:
1) Tetrahydrofolate => 5,10-Methylenetetrahydrofolate. 5,10-Methylenetetrahydrofolate + Glycine + H2O <=> Tetrahydrofolate + L-Serine (R00945, EC 2.1.2.1). Catalysed by glycine hydroxymethyltransferase: B4V02_01960.
2) 5,10-Methylenetetrahydrofolate <=> 5,10-Methenyltetrahydrofolate. 5,10-Methylenetetrahydrofolate + NADP+ <=> 5,10-Methenyltetrahydrofolate + NADPH (R01220, EC 1.5.1.5). Catalysed by methylenetetrahydrofolate dehydrogenase (NADP+) / methenyltetrahydrofolate cyclohydrolase: B4V02_10045, B4V02_20665.
3) 5,10-Methenyltetrahydrofolate <=> 10-Formyltetrahydrofolate. 5,10-Methenyltetrahydrofolate + H2O <=> 10-Formyltetrahydrofolate + H+ (R01655, EC 3.5.4.9). Catalysed by methylenetetrahydrofolate dehydrogenase (NADP+) / methenyltetrahydrofolate cyclohydrolase: B4V02_10045, B4V02_20665; methenyltetrahydrofolate cyclohydrolase: B4V02_20670.

This pathway is Biosynthesis of cofactors - Paenibacillus kribbensis.
KEGG pathway pkb01240
Class: Pathway map
